One subsystem of Path2Models BMID000000141890, a genome-scale metabolic model of Bacillus pseudofirmus (strain OF4): 23 reactions and 33 genes.
The model assigns no subsystems; reactions are grouped by the KEGG pathway of their KEGG reaction, so a group may be only a fragment of its pathway. Arrows are two-way because the pipeline did not curate directions.

1. CDP-diacylglycerol:L-serine 3-phosphatidyltransferase, EC 2.7.8.8
   H(+) + CMP + 3-sn-phosphatidyl-L-serine ⇌ a CDP-diacylglycerol + L-serine  (intracellular)
   Genes: BpOF4_13170 or MetaCyc_GJI9_1101_MONOMER

2. CTP:phosphatidate cytidyltransferase, EC 2.7.7.41
   H(+) + diphosphate(3-) + a CDP-diacylglycerol ⇌ H(+) + a 1,2-diacylglycerol-3-phosphate + CTP(3-)  (intracellular)
   Genes: BpOF4_00020 or MetaCyc_GJI9_2415_MONOMER

3. acyl-CoA:1-acyl-sn-glycerol-3-phosphate 2-O-acyltransferase, EC 2.3.1.51
   a 1,2-diacylglycerol-3-phosphate + CoA ⇌ 1-acyl-sn-glycerol 3-phosphate + acyl-CoA  (intracellular)
   Genes: BpOF4_15330 or MetaCyc_GJI9_1385_MONOMER or MetaCyc_GJI9_1536_MONOMER

4. acyl-CoA:sn-glycerol-3-phosphate 1-O-acyltransferase, EC 2.3.1.15
   CoA + 1-acyl-sn-glycerol 3-phosphate ⇌ acyl-CoA + sn-glycerol 3-phosphate(2-)  (intracellular)
   Genes: BpOF4_00365 or BpOF4_15360 or MetaCyc_GJI9_1542_MONOMER

5. sn-Glycero-3-phosphoethanolamine glycerophosphohydrolase, EC 3.1.4.2, 3.1.4.46
   H2O + sn-glycero-3-phosphoethanolamine zwitterion ⇌ H(+) + ethanolamine + sn-glycerol 3-phosphate(2-)  (intracellular)
   Genes: BpOF4_11140

6. L-1-phosphatidylethanolamine:L-serine phosphatidyltransferase, EC 2.7.8.29
   ethanolamine + 3-sn-phosphatidyl-L-serine ⇌ sn-glycero-3-phosphoethanolamine zwitterion + L-serine  (intracellular)
   Genes: BpOF4_09810

7. 1-Acyl-sn-glycero-3-phosphoethanolamine aldehydohydrolase, EC 3.1.1.5
   H2O + 1-acyl-sn-glycero-3-phosphoethanolamine ⇌ H(+) + sn-glycero-3-phosphoethanolamine zwitterion + fatty acid anion  (intracellular)
   Genes: BpOF4_04110

8. L-2-Lysophosphatidylethanolamine aldehydohydrolase, EC 3.1.1.5
   H2O + 2-acyl-sn-glycero-3-phosphoethanolamine ⇌ sn-glycero-3-phosphoethanolamine zwitterion + fatty acid anion  (intracellular)
   Genes: BpOF4_04110

9. R02744, EC 3.1.1.5
   H2O + 2-acylglycerophosphocholine ⇌ H(+) + L-alpha-glycerophosphocholine + fatty acid anion  (intracellular)
   Genes: BpOF4_04110 or MetaCyc_GJI9_481_MONOMER or MetaCyc_GJI9_3251_MONOMER

10. 1-Acyl-sn-glycero-3-phosphocholine acylhydrolase, EC 3.1.1.4, 3.1.1.5
   H2O + 1-acylglycerophosphocholine ⇌ L-alpha-glycerophosphocholine + fatty acid anion  (intracellular)
   Genes: BpOF4_04110

11. sn-Glycero-3-phosphocholine glycerophosphohydrolase, EC 3.1.4.2, 3.1.4.46
   H2O + L-alpha-glycerophosphocholine ⇌ H(+) + sn-glycerol 3-phosphate(2-) + choline  (intracellular)
   Genes: BpOF4_11140

12. sn-Glycerol-3-phosphate:NAD+ 2-oxidoreductase, EC 1.1.1.261, 1.1.1.8, 1.1.1.94
   H(+) + NADH(2-) + glycerone phosphate ⇌ sn-glycerol 3-phosphate(2-) + NAD(+)  (intracellular)
   Genes: BpOF4_15365

13. sn-Glycerol-3-phosphate:NADP+ 2-oxidoreductase, EC 1.1.1.261, 1.1.1.94
   H(+) + NADPH + glycerone phosphate ⇌ NADP(+) + sn-glycerol 3-phosphate(2-)  (intracellular)
   Genes: BpOF4_15365 or MetaCyc_GJI9_1543_MONOMER

14. sn-Glycerol-3-phosphate:(acceptor) 2-oxidoreductase, EC 1.1.5.3, 1.1.99.5
   H(+) + sn-glycerol 3-phosphate(2-) + FAD ⇌ H(+) + FADH2 + glycerone phosphate  (intracellular)
   Genes: BpOF4_05200 or BpOF4_11200

15. CDP-diacylglycerol:sn-glycerol-3-phosphate 3-phosphatidyltransferase, EC 2.7.8.5
   H(+) + CMP + 3-(3-sn-phosphatidyl)-sn-glycerol 1-phosphate ⇌ a CDP-diacylglycerol + sn-glycerol 3-phosphate(2-)  (intracellular)
   Genes: BpOF4_19595 or MetaCyc_GJI9_2379_MONOMER

16. CDP-diacylglycerol:phosphatidylglycerol 3-phosphatidyltransferase, EC 2.7.8.-, 2.7.8.5
   H(+) + CMP + a cardiolipin ⇌ a CDP-diacylglycerol + sn-glycerol 3-phosphate(2-)  (intracellular)
   Genes: BpOF4_01900 or BpOF4_07070 or MetaCyc_GJI9_2808_MONOMER or MetaCyc_GJI9_3070_MONOMER or MetaCyc_GJI9_3836_MONOMER

17. R07390, EC 2.7.8.-
   alditol + a cardiolipin ⇌ 2 sn-glycerol 3-phosphate(2-)  (intracellular)
   Genes: BpOF4_01900 or BpOF4_07070 or MetaCyc_GJI9_2808_MONOMER or MetaCyc_GJI9_3070_MONOMER or MetaCyc_GJI9_3836_MONOMER

18. CTP:sn-glycerol-3-phosphate cytidylyltransferase, EC 2.7.7.39
   H(+) + diphosphate(3-) + CDP-glycerol(2-) ⇌ H(+) + CTP(3-) + sn-glycerol 3-phosphate(2-)  (intracellular)

19. CTP:1,2-diacyl-sn-glycerol 3-phosphotransferase, EC 2.7.1.174
   H(+) + a 1,2-diacylglycerol-3-phosphate + CDP ⇌ 1,2-diacyl-sn-glycerol + CTP(3-)  (intracellular)
   Genes: BpOF4_13670

20. ATP:1,2-diacylglycerol 3-phosphotransferase, EC 2.7.1.107
   H(+) + a 1,2-diacylglycerol-3-phosphate + ADP ⇌ ATP + 1,2-diacyl-sn-glycerol  (intracellular)
   Genes: BpOF4_13670 or MetaCyc_GJI9_1201_MONOMER or MetaCyc_GJI9_2200_MONOMER

21. 1,2-diacyl-sn-glycerol 3-phosphate phosphohydrolase, EC 3.1.3.4, 3.1.3.81
   1,2-diacyl-sn-glycerol + phosphate ⇌ a 1,2-diacylglycerol-3-phosphate + H2O  (intracellular)
   Genes: BpOF4_13670

22. Phosphatidylglycerophosphate phosphohydrolase, EC 3.1.3.27
   H2O + 3-(3-sn-phosphatidyl)-sn-glycerol 1-phosphate ⇌ sn-glycerol 3-phosphate(2-) + phosphate  (intracellular)
   Genes: MetaCyc_GJI9_1289_MONOMER or MetaCyc_GJI9_3253_MONOMER or MetaCyc_GJI9_3408_MONOMER

23. Phsophatidyl-L-serine carboxy-lyase, EC 4.1.1.65
   H(+) + 3-sn-phosphatidyl-L-serine ⇌ CO(2) + sn-glycero-3-phosphoethanolamine zwitterion  (intracellular)
   Genes: BpOF4_09810 or MetaCyc_GJI9_414_MONOMER

Genes: BpOF4_13170, MetaCyc_GJI9_1101_MONOMER, BpOF4_15330, MetaCyc_GJI9_1385_MONOMER, MetaCyc_GJI9_1536_MONOMER, BpOF4_00365, BpOF4_15360, MetaCyc_GJI9_1542_MONOMER, BpOF4_13670, MetaCyc_GJI9_1201_MONOMER, MetaCyc_GJI9_2200_MONOMER, BpOF4_11140, BpOF4_15365, MetaCyc_GJI9_1543_MONOMER, BpOF4_05200, BpOF4_11200, BpOF4_04110, BpOF4_00020, MetaCyc_GJI9_2415_MONOMER, MetaCyc_GJI9_481_MONOMER, MetaCyc_GJI9_3251_MONOMER, BpOF4_09810, MetaCyc_GJI9_414_MONOMER, BpOF4_19595, MetaCyc_GJI9_2379_MONOMER, BpOF4_01900, BpOF4_07070, MetaCyc_GJI9_2808_MONOMER, MetaCyc_GJI9_3070_MONOMER, MetaCyc_GJI9_3836_MONOMER, MetaCyc_GJI9_1289_MONOMER, MetaCyc_GJI9_3253_MONOMER, MetaCyc_GJI9_3408_MONOMER

Subsystem: Glycerophospholipid metabolism